One subsystem of blankName (saracardoso/Metabolic_Models), a genome-scale metabolic model of Homo sapiens: 65 reactions and 53 genes.

- citrulline + H+ + Pi <=> carbamoyl-phosphate + ornithine in the mitochondria. MAR03809 (EC 2.1.3.3), encoded by OTC. PMID 12788037, 893420.
- AKG + ornithine <=> glutamate + L-glutamate 5-semialdehyde in the mitochondria. MAR03807 (EC 2.6.1.13), encoded by OAT. PMID 11465067, 3816496, 6819292.
- glutamate + 2 H+ + NADH <=> H2O + L-glutamate 5-semialdehyde + NAD+ in the mitochondria. MAR03806 (EC 1.5.1.12), encoded by ALDH4A1. PMID 1286669, 2211729.
- 1-pyrroline-5-carboxylate + H+ + H2O <=> L-glutamate 5-semialdehyde in the mitochondria. MAR03820 (EC 1.5.1.12), encoded by ALDH4A1. PMID 1286669, 2211729, 8621661.
- ATP + glutamate => ADP + glutamyl-5-phosphate in the mitochondria. MAR03895 (EC 2.7.2.11), encoded by ALDH18A1. PMID 10736367, 8761662.
- glutamyl-5-phosphate + H+ + NADPH => L-glutamate 5-semialdehyde + NADP+ + Pi in the mitochondria. MAR03897 (EC 1.2.1.41), encoded by ALDH18A1. PMID 10736367, 8761662.
- acetyl-CoA + glutamate => CoA + H+ + N-acetyl-L-glutamate in the mitochondria. MAR08416, encoded by NAGS.
- arginine + H2O => ornithine + urea in the cytosol. MAR03816 (EC 3.5.3.1), encoded by ARG2 or ARG1. PMID 12055339, 3583682, 743206, 9144563.
- H+ + ornithine => CO2 + putrescine in the cytosol. MAR04212 (EC 4.1.1.17), encoded by ODC1. PMID 10623504, 15670771, 6853503, 8608396.
- putrescine + S-adenosylmethioninamine => 5-methylthioadenosine + H+ + spermidine in the cytosol. MAR04075 (EC 2.5.1.16), encoded by SRM. PMID 2730590, 3109311.
- 5-methylthioadenosine + Pi => adenine + methylthioribose-1p in the cytosol. MAR05384 (EC 2.4.2.28), encoded by MTAP. PMID 1903946, 415762, 5378381, 7732755.
- S-adenosylmethioninamine + spermidine => 5-methylthioadenosine + H+ + spermine in the cytosol. MAR04077 (EC 2.5.1.16, 2.5.1.22), encoded by SMS or SRM. PMID 2730590, 3109311.
- CoA + H+ + N1-acetylspermidine <=> acetyl-CoA + spermidine in the cytosol. MAR06938 (EC 2.3.1.57), encoded by SAT1 or SAT2. PMID 10978316.
- CoA + H+ + N8-acetylspermidine <=> acetyl-CoA + spermidine in the cytosol. MAR06940, no gene assigned.
- acetyl-CoA + putrescine => CoA + H+ + N-acetylputrescine in the cytosol. MAR08603 (EC 2.3.1.57), encoded by SAT1 or SAT2.
- H2O + N-acetylputrescine + O2 => H+ + H2O2 + N4-acetylaminobutanal + NH3 in the cytosol. MAR08604 (EC 1.4.3.4), encoded by AOC1 or MAOB or AOC3 or AOC2 or MAOA.
- H2O + N4-acetylaminobutanal + NAD+ => 4-acetamidobutanoate + 2 H+ + NADH in the cytosol. MAR08605 (EC 1.2.1.3), encoded by ALDH3A2 or ALDH2 or ALDH1B1 or ALDH9A1 or ALDH7A1.
- dehydrospermidine + H+ + NADH <=> NAD+ + spermidine in the cytosol. MAR06965 (EC 2.5.1.46), encoded by DHPS. PMID 9188485, 9188485, 9188485, 9188485.
- H2O + O2 + putrescine => 4-aminobutanal + H+ + H2O2 + NH3 in the cytosol. MAR08606 (EC 1.4.3.22), encoded by AOC1 or AOC2.
- H2O + N-acetylornithine <=> acetate + ornithine in the cytosol. MAR08425 (EC 3.5.1.14), encoded by ABHD14A-ACY1 or ACY1.
- arginine + H2O => citrulline + H+ + NH3 in the cytosol. MAR03832 (EC 3.5.3.6), no gene assigned. Closed in the default model.
- CO2 + H2O => H+ + HCO3- in the mitochondria. MAR03956 (EC 4.2.1.1), encoded by CA5B or CA5A.
- H+ + SAM => CO2 + S-adenosylmethioninamine in the cytosol. MAR04073 (EC 4.1.1.50), encoded by AMD1. PMID 1764068.
- arginine + H+ + NADPH + O2 => H2O + N-(omega)-hydroxyarginine + NADP+ in the cytosol. MAR04190 (EC 1.14.13.39), encoded by NOS2 or NOS1 or NOS3. PMID 11125020, 7515853. Closed in the default model.
- 2 N-(omega)-hydroxyarginine + NADPH + 2 O2 => 2 citrulline + H+ + 2 H2O + NADP+ + 2 NO in the cytosol. MAR03993 (EC 1.14.13.39), encoded by NOS2 or NOS1 or NOS3. Closed in the default model.
- arginine + H+ => agmatine + CO2 in the mitochondria. MAR04191 (EC 4.1.1.19), encoded by AZIN2. PMID 10800966, 14738999.
- agmatine + H2O => putrescine + urea in the mitochondria. MAR04424 (EC 3.5.3.11), encoded by AGMAT. PMID 11804860, 14648699.
- H+ + ornithine => CO2 + putrescine in the extracellular. MAR04422 (EC 4.1.1.17), encoded by ODC1. PMID 10623504, 15670771, 6853503, 8608396.
- H2O + O2 + putrescine => 4-aminobutanal + H+ + H2O2 + NH3 in the extracellular. MAR04423 (EC 1.4.3.10, 1.4.3.6), encoded by AOC1 or AOC3 or AOC2. PMID 12072962, 15795708, 17006978, 6403048. Closed in the default model.
- creatine + H+ + SAH <=> guanidinoacetate + SAM in the cytosol. MAR04583 (EC 2.1.1.2), encoded by GAMT. PMID 11165387, 12969151, 13192118, 15465786, 8547310.
- H2O + O2 + spermine => H+ + H2O2 + NH3 + spermine monoaldehyde in the extracellular. MAR06932 (EC 1.4.3.6, 1.4.3.21, 1.4.3.22), encoded by AOC1 or AOC3 or AOC2. PMID 7040832, 10047787. Closed in the default model.
- H2O + O2 + spermine monoaldehyde => H+ + H2O2 + NH3 + spermine dialdehyde in the extracellular. MAR06935 (EC 1.4.3.6, 1.4.3.21, 1.4.3.22), encoded by AOC1 or AOC3 or AOC2. PMID 10047787, 7040832. Closed in the default model.
- H2O + O2 + spermidine => H+ + H2O2 + NH3 + spermidine monoaldehyde 1 in the extracellular. MAR06942 (EC 1.4.3.6, 1.4.3.21, 1.4.3.22), encoded by AOC1 or AOC3 or AOC2. PMID 10047787, 7040832. Closed in the default model.
- H2O + O2 + spermidine monoaldehyde 1 => H+ + H2O2 + NH3 + spermidine dialdehyde in the extracellular. MAR06948 (EC 1.4.3.6, 1.4.3.21, 1.4.3.22), encoded by AOC1 or AOC3 or AOC2. PMID 7040832, 10047787. Closed in the default model.
- H2O + O2 + spermidine => H+ + H2O2 + NH3 + spermidine monoaldehyde 2 in the extracellular. MAR06945 (EC 1.4.3.6, 1.4.3.21, 1.4.3.22), encoded by AOC1 or AOC3 or AOC2. PMID 7040832, 10047787. Closed in the default model.
- H2O + O2 + spermidine monoaldehyde 2 => H+ + H2O2 + NH3 + spermidine dialdehyde in the extracellular. MAR06951 (EC 1.4.3.6, 1.4.3.21, 1.4.3.22), encoded by AOC1 or AOC3 or AOC2. PMID 10047787, 7040832. Closed in the default model.
- 1,3-diaminopropane + 1-pyrroline <=> dehydrospermidine in the cytosol. MAR06966 (EC 2.5.1.46), encoded by DHPS. PMID 9188485, 9188485, 9188485, 9188485.
- arginine + H2O => ornithine + urea in the mitochondria. MAR08426 (EC 3.5.3.1), encoded by ARG2 or ARG1.
- ADP + creatine-phosphate + H+ => ATP + creatine in the mitochondria. MAR08427 (EC 2.7.3.2), encoded by CKM or CKMT2 or CKB or CKMT1A or CKMT1B. Closed in the default model.
- creatine-phosphate => creatinine + Pi in the cytosol. MAR08431, no gene assigned.
- FAD + sarcosine + THF => 5,10-methylene-THF + FADH2 + glycine in the mitochondria. MAR08432 (EC 1.5.8.3), encoded by SARDH.
- 2,3-diketo-5-methylthiopentyl-1-phosphate + H2O + O2 => 4-methylthio-2-oxobutanoic acid + formate + 2 H+ + Pi in the cytosol. 2, 3-Diketo-5-Methylthio-1-Phosphopentane Degradation Reaction, no gene assigned. PMID 2543672. Closed in the default model.
- 4-methylthio-2-oxobutanoic acid + glutamine + 2 H+ => glutamate + methionine in the cytosol. MAR08607, no gene assigned. Closed in the default model.
- arginine + 2 NADPH + 2 O2 => citrulline + 2 H2O + 2 NADP+ + NO in the cytosol. L-Arginine, NADPH:Oxygen Oxidoreductase (Nitric-Oxide-Forming) (EC 1.14.13.39), encoded by NOS2 or NOS1 or NOS3. PMID 11125020, 7515853.
- 1-pyrroline-5-carboxylate + H+ + H2O <=> L-glutamate 5-semialdehyde in the cytosol. MAR03819 (EC 1.5.1.12), encoded by ALDH4A1.
- 1-pyrroline-5-carboxylate + 2 H+ + NADPH => NADP+ + proline in the cytosol. MAR03833 (EC 1.5.1.2), encoded by PYCR3 or PYCR2 or PYCR1 or LEFTY1. PMID 12514185, 2722838, 3768405, 6250440. Closed in the default model.
- AKG + O2 + proline => CO2 + succinate + trans-4-hydroxy-L-proline in the cytosol. MAR04776 (EC 1.14.11.2), encoded by P4HA2 or P4HA1 or P4HA3.
- NAD+ + trans-4-hydroxy-L-proline => 2 H+ + L-1-pyrroline-3-hydroxy-5-carboxylate + NADH in the cytosol. MAR04778 (EC 1.5.1.2), encoded by PYCR3 or PYCR2 or PYCR1 or LEFTY1. PMID 12514185, 3768405, 6250440, 675382. Closed in the default model.
- NADP+ + trans-4-hydroxy-L-proline => 2 H+ + L-1-pyrroline-3-hydroxy-5-carboxylate + NADPH in the cytosol. MAR04780 (EC 1.5.1.2), encoded by PYCR3 or PYCR2 or PYCR1 or LEFTY1. PMID 12514185, 3768405, 6250440, 675382. Closed in the default model.
- FAD + proline => 1-pyrroline-5-carboxylate + FADH2 + H+ in the cytosol. MAR08610 (EC 1.5.99.8), encoded by PRODH2.
- 1-pyrroline-5-carboxylate + 2 H+ + NADH => NAD+ + proline in the cytosol. MAR03835 (EC 1.5.1.2), encoded by PYCR3 or PYCR2 or PYCR1 or LEFTY1. PMID 12376638, 12514185, 16730026, 3768405, 6250440, 9003320. Closed in the default model.
- 1-pyrroline-5-carboxylate + 2 H+ + NADH => NAD+ + proline in the mitochondria. MAR03837 (EC 1.5.1.2), encoded by PYCR3 or PYCR2 or PYCR1 or LEFTY1. Closed in the default model.
- 1-pyrroline-5-carboxylate + H+ + ubiquinol <=> proline + ubiquinone in the mitochondria. MAR03838 (EC 1.5.99.8), encoded by PRODH or PRODH2. PMID 18506409.
- AKG + O2 + proline => CO2 + succinate + trans-4-hydroxy-L-proline in the mitochondria. MAR04777 (EC 1.14.11.2), encoded by P4HA2 or P4HA1 or P4HA3.
- NAD+ + trans-4-hydroxy-L-proline => 2 H+ + L-1-pyrroline-3-hydroxy-5-carboxylate + NADH in the mitochondria. MAR04779 (EC 1.5.1.2), encoded by PYCR3 or PYCR2 or PYCR1 or LEFTY1. PMID 12514185, 3768405, 6250440, 675382. Closed in the default model.
- 2 H2O + L-1-pyrroline-3-hydroxy-5-carboxylate + NAD+ => H+ + L-erythro-4-hydroxyglutamate + NADH in the mitochondria. MAR04784 (EC 1.5.1.12), encoded by ALDH4A1. PMID 1286669, 15535970, 2211729.
- AKG + L-erythro-4-hydroxyglutamate => 4-hydroxy-2-oxoglutarate + glutamate in the mitochondria. MAR04786 (EC 2.6.1.1, 2.6.1.23), encoded by GOT1 or GOT2.
- 4-hydroxy-2-oxoglutarate => glyoxalate + pyruvate in the mitochondria. MAR04787 (EC 4.1.3.16), encoded by HOGA1.
- 2 H+ + L-erythro-4-hydroxyglutamate + NADH <=> H2O + L-4-hydroxyglutamate semialdehyde + NAD+ in the mitochondria. MAR08097 (EC 1.5.1.12), encoded by ALDH4A1.
- H+ + H2O + L-1-pyrroline-3-hydroxy-5-carboxylate <=> L-4-hydroxyglutamate semialdehyde in the mitochondria. MAR08096 (EC 1.5.1.12), encoded by ALDH4A1.
- L-erythro-4-hydroxyglutamate + OAA => 4-hydroxy-2-oxoglutarate + aspartate in the mitochondria. MAR08098 (EC 2.6.1.21), encoded by GOT2.
- 2 H2O + L-1-pyrroline-3-hydroxy-5-carboxylate + NADP+ => H+ + L-erythro-4-hydroxyglutamate + NADPH in the mitochondria. MAR04785 (EC 1.5.1.12), encoded by ALDH4A1. PMID 1286669, 2211729.
- NADP+ + trans-4-hydroxy-L-proline => 2 H+ + L-1-pyrroline-3-hydroxy-5-carboxylate + NADPH in the mitochondria. MAR04781 (EC 1.5.1.2), encoded by PYCR3 or PYCR2 or PYCR1 or LEFTY1. PMID 12514185, 3768405, 6250440, 675382.
- FAD + proline => 1-pyrroline-5-carboxylate + FADH2 + H+ in the mitochondria. MAR08611 (EC 1.5.99.8), encoded by PRODH or PRODH2. Closed in the default model.
- 1-pyrroline-5-carboxylate + 2 H+ + NADPH => NADP+ + proline in the mitochondria. MAR08609 (EC 1.5.1.2), encoded by PYCR3 or PYCR2 or PYCR1 or LEFTY1. Closed in the default model.

Subsystem: Arginine and proline metabolism